humanGEM (SysBioChalmers/EnzymeConstrained_humanModels): Triacylglycerol synthesis
Organism: Homo sapiens
13 reactions and 34 genes.

1. Dihydroxyacetone Phosphate Acyltransferase, EC 2.3.1.42
   DHAP + R Total Coenzyme A -> acylglycerone-phosphate + CoA  (cytosol)
   Genes: GNPAT
   Evidence: PMID 9459311 Closed in the default model.

2. Dihydroxyacetone Phosphate Acyltransferase, EC 2.3.1.42
   DHAP + R Total Coenzyme A -> acylglycerone-phosphate + CoA  (peroxisome)
   Genes: GNPAT
   Evidence: PMID 9459311 Closed in the default model.

3. Acyl-DHAP Reductase, EC 1.1.1.101
   acylglycerone-phosphate + H+ + NADPH -> NADP+ + Lysophosphatidic Acid  (peroxisome)
   Evidence: PMID 23026158, 15376627

4. Glycerol-3-Phosphate Acyltransferase, EC 2.3.1.15
   sn-glycerol-3-phosphate + R Total Coenzyme A -> CoA + 2 H+ + Lysophosphatidic Acid  (cytosol)
   Genes: GPAM or MBOAT2

5. 1-Acylglycerol-3-Phosphate O-Acyltransferase 1, EC 2.3.1.51
   2 H+ + R Total 2 Coenzyme A + Lysophosphatidic Acid -> CoA + phosphatidate-LD-TAG pool  (cytosol)
   Genes: AGPAT4 or MBOAT2 or AGPAT5 or GPAT4 or AGPAT3 or AGPAT2 or AGPAT1 or ENSG00000206324 or ENSG00000226467 or ENSG00000227642 or ENSG00000228892 or ENSG00000235758 or ENSG00000236873 or ENSG00000284980 Closed in the default model.

6. Glycerol-3-Phosphate Acyltransferase, EC 2.3.1.15
   sn-glycerol-3-phosphate + R Total Coenzyme A -> CoA + 2 H+ + Lysophosphatidic Acid  (mitochondria)
   Genes: GPAM or GPAT3 or GPAT4 or GPAT2

7. Phospholipase, EC 2.3.1.21
   H2O + PG-CL pool -> H+ + 1 Acyl Phosphoglycerol + R Total 2 Position  (extracellular)
   Genes: PLA2G3
   Evidence: PMID 10713052

8. Lipase, EC 3.1.1.3
   H2O + TAG-VLDL pool -> H+ + 1,2-diacylglycerol-LD-TAG pool + R Total 3 Position  (extracellular)
   Genes: LIPG or LIPC or LPL or PNLIP or LIPF or PNLIPRP1 or PNLIPRP2
   Evidence: PMID 10318835, 1379598, 1783385, 2753032, 3304425 Closed in the default model.

9. Diacylglycerol Acyltransferase, EC 1.14.19.1
   1,2-diacylglycerol-LD-TAG pool + R Total 3 Coenzyme A -> CoA + TAG-VLDL pool  (cytosol)
   Genes: DGAT2 or DGAT1 or ENSG00000285482
   Evidence: PMID 11481335 Closed in the default model.

10. Lipase, EC 3.1.1.3
   H2O + TAG-VLDL pool -> 1,2-diacylglycerol-LD-TAG pool + H+ + R Total 3 Position  (cytosol)
   Genes: PNPLA3 or LIPC or CEL or LPL
   Evidence: PMID 1969408 Closed in the default model.

11. Lipase, EC 3.1.1.3
   1,2-diacylglycerol-LD-TAG pool + H2O -> 1-acylglycerol-3P-LD-TG1 pool + H+ + R Total  (cytosol)
   Genes: CEL or LPL
   Evidence: PMID 1969408

12. Lipase, EC 3.1.1.23
   1-acylglycerol-3P-LD-TG1 pool + H2O -> glycerol + H+ + R Total 2 Position  (cytosol)
   Genes: MGLL
   Evidence: PMID 9495531

13. Monoacylglycerol Acyltransferase, EC 3.2.1.113
   1-acylglycerol-3P-LD-TG1 pool + R Total Coenzyme A -> 1,2-diacylglycerol-LD-TAG pool + CoA  (cytosol)
   Genes: MOGAT1 or MOGAT2

Genes: AGPAT4, MBOAT2, AGPAT5, GPAT4, AGPAT3, AGPAT2, AGPAT1, ENSG00000206324, ENSG00000226467, ENSG00000227642, ENSG00000228892, ENSG00000235758, ENSG00000236873, ENSG00000284980, DGAT2, DGAT1, ENSG00000285482, GNPAT, GPAM, GPAT3, GPAT2, PNPLA3, LIPC, CEL, LPL, MGLL, PLA2G3, LIPG, PNLIP, LIPF, PNLIPRP1, PNLIPRP2, MOGAT1, MOGAT2